Biosynthesis of secondary metabolites - Bdellovibrio sp. KM01 (part 2 of 2)
KEGG pathway bdk01110
Organism: Bdellovibrio sp. KM01 (Prokaryotes > Bacteria > Bdellovibrionota > Bdellovibrio)
Genes are placed on KEGG's reference pathway by orthology. The organism may not use every step.

[Further reactions]
- 4-Coumaryl alcohol <=> p-Hydroxyphenyl lignin (R04007, EC 1.11.1.21). Catalysed by catalase-peroxidase: katG.
- Dimethylallyl diphosphate <=> tRNA containing 6-isopentenyladenosine. Dimethylallyl diphosphate + tRNA adenine <=> Diphosphate + tRNA containing 6-isopentenyladenosine (R01122, EC 2.5.1.75). Catalysed by tRNA dimethylallyltransferase: miaA (HW988_07675).
- Menaquinone <=> Menaquinol. Menaquinone + H+ + NADH <=> Menaquinol + NAD+ (R02964, EC 1.6.5.2). Catalysed by NAD(P)H dehydrogenase (quinone): HW988_17760.
- Phylloquinol <=> Phylloquinone. Phylloquinone + NADH + H+ <=> Phylloquinol + NAD+ (R03816, EC 1.6.5.2). Catalysed by NAD(P)H dehydrogenase (quinone): HW988_17760.
- L-Valine <=> 3-Methyl-2-oxobutanoic acid. L-Valine + H2O + NAD+ <=> 3-Methyl-2-oxobutanoic acid + Ammonia + NADH + H+ (R01434, EC 1.4.1.9). Catalysed by leucine dehydrogenase: HW988_09490.
- L-Isoleucine <=> (S)-3-Methyl-2-oxopentanoic acid. L-Isoleucine + NAD+ + H2O <=> (S)-3-Methyl-2-oxopentanoic acid + Ammonia + NADH + H+ (R02196, EC 1.4.1.9). Catalysed by leucine dehydrogenase: HW988_09490.
- 2-Oxoglutarate <=> Succinyl-CoA. 2-Oxoglutarate + CoA + NAD+ <=> Succinyl-CoA + CO2 + NADH + H+ (R08549, EC 1.2.1.105). Catalysed by 2-oxoglutarate dehydrogenase E1 component: HW988_05760; dihydrolipoyl dehydrogenase: lpdA; 2-oxoglutarate dehydrogenase E2 component (dihydrolipoamide succinyltransferase): odhB (HW988_05755).
- L-Glutamate <=> L-Glutamyl 5-phosphate. ATP + L-Glutamate <=> ADP + L-Glutamyl 5-phosphate (R00239, EC 2.7.2.11). Catalysed by glutamate 5-kinase: proB (HW988_11165).
- Uroporphyrinogen I <=> Coproporphyrinogen I. Uroporphyrinogen I <=> Coproporphyrinogen I + 4 CO2 (R04972, EC 4.1.1.37). Catalysed by uroporphyrinogen decarboxylase: HW988_16965.
- Coproporphyrinogen III <=> Coproporphyrin III. Coproporphyrinogen III + 3 Oxygen <=> Coproporphyrin III + 3 Hydrogen peroxide (R04178, EC 1.3.3.15). Catalysed by protoporphyrinogen/coproporphyrinogen III oxidase: HW988_16975.
- Heme <=> Heme O. Heme + H2O + trans,trans-Farnesyl diphosphate <=> Heme O + Diphosphate (R07411, EC 2.5.1.141). Catalysed by heme o synthase: cyoE (HW988_01380).
- Heme O <=> Heme A. Heme O + H2O + 2 Acceptor <=> Heme A + 2 Reduced acceptor (R07412, EC 1.17.99.9). Catalysed by heme a synthase: HW988_08335.
- 3-Phospho-D-glycerate <=> 3-Phospho-D-glyceroyl phosphate. ATP + 3-Phospho-D-glycerate <=> ADP + 3-Phospho-D-glyceroyl phosphate (R01512, EC 2.7.2.3). Catalysed by phosphoglycerate kinase: HW988_14055.
- 3-Phospho-D-glycerate <=> 3-Phosphonooxypyruvate. 3-Phospho-D-glycerate + NAD+ <=> 3-Phosphonooxypyruvate + NADH + H+ (R01513, EC 1.1.1.95). Catalysed by D-3-phosphoglycerate dehydrogenase / 2-oxoglutarate reductase: serA (HW988_04425), HW988_07175.
- L-Serine <=> Pyruvate. L-Serine <=> Pyruvate + Ammonia (R00220, EC 4.3.1.19). Catalysed by threonine dehydratase: HW988_14035.
- L-Serine <=> L-Cysteine. L-Serine + Hydrogen sulfide <=> L-Cysteine + H2O (R00891, EC 4.2.1.22). Catalysed by cystathionine beta-synthase: HW988_18545.
- L-Serine <=> L-Cystathionine. L-Serine + L-Homocysteine <=> L-Cystathionine + H2O (R01290, EC 4.2.1.22). Catalysed by cystathionine beta-synthase: HW988_18545.
- L-Cystathionine <=> L-Cysteine. L-Cystathionine + H2O <=> L-Cysteine + Ammonia + 2-Oxobutanoate (R01001, EC 4.4.1.1). Catalysed by cystathionine gamma-lyase: HW988_18540.
- 2-Oxo-5-methylthiopentanoic acid <=> Homomethionine. 2-Oxo-5-methylthiopentanoic acid + L-Amino acid <=> Homomethionine + 2-Oxo acid (R08622, EC 2.6.1.-). Catalysed by branched-chain amino acid aminotransferase: HW988_17115.
- 2-Phospho-D-glycerate <=> Phosphoenolpyruvate. 2-Phospho-D-glycerate <=> Phosphoenolpyruvate + H2O (R00658, EC 4.2.1.11). Catalysed by enolase 1/2/3: eno (HW988_15320).
- 2-Phospho-D-glycerate <=> 3-Phospho-D-glycerate (R01518, EC 5.4.2.11). Catalysed by 2,3-bisphosphoglycerate-dependent phosphoglycerate mutase: gpmA (HW988_05765).
- Ammonia <=> L-Glutamine. L-Glutamine + H2O <=> L-Glutamate + Ammonia (R00256, EC 3.5.1.2, 6.3.5.5). Catalysed by carbamoyl-phosphate synthase large subunit: carB; carbamoyl-phosphate synthase small subunit: carA; phosphoribosylformylglycinamidine synthase subunit PurQ / glutaminase: HW988_07840.
- L-Proline <=> (S)-1-Pyrroline-5-carboxylate. L-Proline + NAD+ <=> (S)-1-Pyrroline-5-carboxylate + NADH + H+ (R01248, EC 1.5.1.2). Catalysed by pyrroline-5-carboxylate reductase: HW988_02175.
- L-Proline <=> (S)-1-Pyrroline-5-carboxylate. L-Proline + NADP+ <=> (S)-1-Pyrroline-5-carboxylate + NADPH + H+ (R01251, EC 1.5.1.2). Catalysed by pyrroline-5-carboxylate reductase: HW988_02175.
- L-Proline <=> (S)-1-Pyrroline-5-carboxylate. L-Proline + Quinone <=> (S)-1-Pyrroline-5-carboxylate + Hydroquinone (R01253, EC 1.5.5.2). Catalysed by RHH-type transcriptional regulator, proline utilization regulon repressor / proline dehydrogenase / delta 1-pyrroline-5-carboxylate dehydrogenase: pruA (HW988_13105).
- ATP + Glycerol <=> ADP + sn-Glycerol 3-phosphate (R00847, EC 2.7.1.30). Catalysed by glycerol kinase: glpK (HW988_05810).
- Links D-Glyceraldehyde and D-Glycerate. D-Glyceraldehyde + NAD+ + H2O <=> D-Glycerate + NADH + H+ (R01752, EC 1.2.1.3). Catalysed by aldehyde dehydrogenase (NAD+): HW988_11275.
- CDP-diacylglycerol <=> Phosphatidylserine. CDP-diacylglycerol + L-Serine <=> CMP + Phosphatidylserine (R01800, EC 2.7.8.8). Catalysed by CDP-diacylglycerol---serine O-phosphatidyltransferase: pssA (HW988_02265).
- Phosphatidylserine <=> Phosphatidylethanolamine. Phosphatidylserine <=> Phosphatidylethanolamine + CO2 (R02055, EC 4.1.1.65). Catalysed by phosphatidylserine decarboxylase: psd (HW988_10320).
- Phosphatidate <=> CDP-diacylglycerol. CTP + Phosphatidate <=> Diphosphate + CDP-diacylglycerol (R01799, EC 2.7.7.41). Catalysed by phosphatidate cytidylyltransferase: HW988_04415, HW988_18490.
- Phosphatidate <=> 1-Acyl-sn-glycerol 3-phosphate. Phosphatidate + CoA <=> 1-Acyl-sn-glycerol 3-phosphate + Acyl-CoA (R02241, EC 2.3.1.51). Catalysed by 1-acyl-sn-glycerol-3-phosphate acyltransferase: HW988_04410, HW988_10420.
- ADP <=> ATP. ATP + NDP <=> ADP + Nucleoside triphosphate (R00331, EC 2.7.4.6). Catalysed by nucleoside-diphosphate kinase: ndk (HW988_18645).
- L-Glutamate 5-semialdehyde <=> L-Glutamyl 5-phosphate. L-Glutamate 5-semialdehyde + Orthophosphate + NADP+ <=> L-Glutamyl 5-phosphate + NADPH + H+ (R03313, EC 1.2.1.41). Catalysed by glutamate-5-semialdehyde dehydrogenase: HW988_11170.
- S-Adenosylmethioninamine + Putrescine <=> Spermidine. S-Adenosylmethioninamine + Putrescine <=> 5'-Methylthioadenosine + Spermidine (R01920, EC 2.5.1.16). Catalysed by spermidine synthase: HW988_00425, HW988_08195, speE (HW988_17525).
- sn-Glycerol 3-phosphate <=> Glycerone phosphate. sn-Glycerol 3-phosphate + FAD <=> Glycerone phosphate + FADH2 (R00848, EC 1.1.5.3). Catalysed by glycerol-3-phosphate dehydrogenase: HW988_00960.
- D-Ribulose 5-phosphate <=> D-Xylulose 5-phosphate (R01529, EC 5.1.3.1). Catalysed by ribulose-phosphate 3-epimerase: HW988_05560.
- 2-Polyprenyl-6-methoxy-1,4-benzoquinone <=> 2-Polyprenyl-3-methyl-6-methoxy-1,4-benzoquinone. 2-Polyprenyl-6-methoxy-1,4-benzoquinone + S-Adenosyl-L-methionine <=> 2-Polyprenyl-3-methyl-6-methoxy-1,4-benzoquinone + S-Adenosyl-L-homocysteine (R08774). Catalysed by demethylmenaquinone methyltransferase / 2-methoxy-6-polyprenyl-1,4-benzoquinol methylase: ubiE.
- D-Fructose 6-phosphate <=> D-Fructose 1,6-bisphosphate. ATP + D-Fructose 6-phosphate <=> ADP + D-Fructose 1,6-bisphosphate (R00756, EC 2.7.1.11). Catalysed by 6-phosphofructokinase 1: pfkA (HW988_16675).
- D-Fructose 1,6-bisphosphate <=> Glycerone phosphate + D-Glyceraldehyde 3-phosphate (R01068, EC 4.1.2.13). Catalysed by fructose-bisphosphate aldolase, class I: HW988_11615.
- D-Glyceraldehyde 3-phosphate <=> Glycerone phosphate (R01015, EC 5.3.1.1). Catalysed by triosephosphate isomerase (TIM): HW988_14050.
- D-Glyceraldehyde 3-phosphate <=> 3-Phospho-D-glyceroyl phosphate. D-Glyceraldehyde 3-phosphate + Orthophosphate + NAD+ <=> 3-Phospho-D-glyceroyl phosphate + NADH + H+ (R01061, EC 1.2.1.12). Catalysed by glyceraldehyde 3-phosphate dehydrogenase (phosphorylating): gap (HW988_14060).
- D-Glyceraldehyde 3-phosphate + D-Fructose 6-phosphate <=> D-Erythrose 4-phosphate + D-Xylulose 5-phosphate. D-Fructose 6-phosphate + D-Glyceraldehyde 3-phosphate <=> D-Erythrose 4-phosphate + D-Xylulose 5-phosphate (R01067, EC 2.2.1.1). Catalysed by transketolase: HW988_17050, HW988_18030, HW988_18035.
- D-Glyceraldehyde 3-phosphate + Sedoheptulose 7-phosphate <=> D-Xylulose 5-phosphate + D-Ribose 5-phosphate. Sedoheptulose 7-phosphate + D-Glyceraldehyde 3-phosphate <=> D-Ribose 5-phosphate + D-Xylulose 5-phosphate (R01641, EC 2.2.1.1). Catalysed by transketolase: HW988_17050, HW988_18030, HW988_18035.
- D-Ribose 5-phosphate <=> 5-Phospho-alpha-D-ribose 1-diphosphate. ATP + D-Ribose 5-phosphate <=> AMP + 5-Phospho-alpha-D-ribose 1-diphosphate (R01049, EC 2.7.6.1). Catalysed by ribose-phosphate pyrophosphokinase: HW988_05875.
- D-Ribose 5-phosphate <=> D-Ribulose 5-phosphate (R01056, EC 5.3.1.6). Catalysed by ribose 5-phosphate isomerase B: HW988_09575.
- D-Glyceraldehyde 3-phosphate + Sedoheptulose 7-phosphate <=> D-Erythrose 4-phosphate + D-Fructose 6-phosphate. Sedoheptulose 7-phosphate + D-Glyceraldehyde 3-phosphate <=> D-Erythrose 4-phosphate + D-Fructose 6-phosphate (R08575, EC 2.2.1.2). Catalysed by transaldolase: fsa (HW988_00225).
- 2-Oxoadipate <=> Glutaryl-CoA. 2-Oxoadipate + CoA + NAD+ <=> Glutaryl-CoA + CO2 + NADH + H+ (R01933, EC 1.2.1.-). Catalysed by dihydrolipoyl dehydrogenase: lpdA; 2-oxoglutarate dehydrogenase E2 component (dihydrolipoamide succinyltransferase): odhB.
- Glutaryl-CoA <=> Crotonoyl-CoA. Glutaryl-CoA + Electron-transferring flavoprotein <=> Crotonoyl-CoA + Reduced electron-transferring flavoprotein + CO2 (R02488, EC 1.3.8.6). Catalysed by glutaryl-CoA dehydrogenase: HW988_03405.
- L-Arginine <=> Agmatine. L-Arginine <=> Agmatine + CO2 (R00566, EC 4.1.1.19). Catalysed by arginine decarboxylase: speA (HW988_01810).
- Agmatine <=> Putrescine. Agmatine + H2O <=> Putrescine + Urea (R01157, EC 3.5.3.11). Catalysed by agmatinase: HW988_01780.
- Propanoyl-CoA <=> (S)-Methylmalonyl-CoA. ATP + Propanoyl-CoA + HCO3- <=> ADP + Orthophosphate + (S)-Methylmalonyl-CoA (R01859, EC 6.4.1.3). Catalysed by propionyl-CoA carboxylase beta subunit: HW988_18790.
- Isocitrate <=> 2-Oxoglutarate. Isocitrate + NAD+ <=> 2-Oxoglutarate + CO2 + NADH + H+ (R00709, EC 1.1.1.41). Catalysed by isocitrate dehydrogenase (NAD+): HW988_13070.
- Isocitrate <=> Oxalosuccinate. Isocitrate + NADP+ <=> Oxalosuccinate + NADPH + H+ (R01899, EC 1.1.1.42). Catalysed by isocitrate dehydrogenase: HW988_14695, HW988_18015.
- Oxalosuccinate <=> 2-Oxoglutarate. Oxalosuccinate <=> 2-Oxoglutarate + CO2 (R00268, EC 1.1.1.42). Catalysed by isocitrate dehydrogenase: HW988_14695, HW988_18015.
- (S)-Malate <=> Fumarate. (S)-Malate <=> Fumarate + H2O (R01082, EC 4.2.1.2). Catalysed by fumarate hydratase, class I: HW988_10795; fumarate hydratase, class II: fumC (HW988_06365).
- D-Glucose 1-phosphate <=> alpha-D-Glucose 6-phosphate (R00959, EC 5.4.2.2). Catalysed by phosphomannomutase / phosphoglucomutase: HW988_00060.
- alpha-D-Glucose 6-phosphate <=> beta-D-Glucose 6-phosphate (R02739, EC 5.3.1.9). Catalysed by glucose-6-phosphate isomerase: HW988_15690.
- alpha-D-Glucose 6-phosphate <=> beta-D-Fructose 6-phosphate (R02740, EC 5.3.1.9). Catalysed by glucose-6-phosphate isomerase: HW988_15690.
- alpha-D-Glucose 6-phosphate <=> D-Fructose 6-phosphate (R13199, EC 5.3.1.9). Catalysed by glucose-6-phosphate isomerase: HW988_15690.
- D-Glucose 1-phosphate <=> D-Glucose 6-phosphate (R08639, EC 5.4.2.2). Catalysed by phosphomannomutase / phosphoglucomutase: HW988_00060.
- D-Glucose 6-phosphate <=> D-Fructose 6-phosphate (R00771, EC 5.3.1.9). Catalysed by glucose-6-phosphate isomerase: HW988_15690.
- 1D-myo-Inositol 3-phosphate <=> myo-Inositol. 1D-myo-Inositol 3-phosphate + H2O <=> myo-Inositol + Orthophosphate (R01187, EC 3.1.3.25). Catalysed by myo-inositol-1(or 4)-monophosphatase: HW988_16495.
- Starch <=> D-Glucose 1-phosphate. Starch + Orthophosphate <=> Amylose + D-Glucose 1-phosphate (R02111, EC 2.4.1.1). Catalysed by pullulanase: pulA (HW988_15655).
- Starch <=> Maltose + Dextrin. Starch <=> Dextrin + Maltose (R02112, EC 3.2.1.1). Catalysed by alpha-amylase: HW988_15675.
- Maltodextrin <=> Maltose. Maltodextrin + H2O <=> Maltose (R11262, EC 3.2.1.1). Catalysed by alpha-amylase: HW988_15675.
- Succinate <=> Succinyl-CoA. ATP + Succinate + CoA <=> ADP + Orthophosphate + Succinyl-CoA (R00405, EC 6.2.1.5). Catalysed by succinyl-CoA synthetase alpha subunit: sucD (HW988_18600); succinyl-CoA synthetase beta subunit: sucC (HW988_18595).
- Succinate <=> Fumarate. Quinone + Succinate <=> Hydroquinone + Fumarate (R02164, EC 1.3.5.1). Catalysed by succinate dehydrogenase flavoprotein subunit: HW988_00105; succinate dehydrogenase iron-sulfur subunit: HW988_00110; succinate dehydrogenase cytochrome b subunit: HW988_00100.
- L-Threonine <=> Glycine. L-Threonine <=> Glycine + Acetaldehyde (R00751, EC 4.1.2.48). Catalysed by threonine aldolase: HW988_10610.
- L-Threonine <=> 2-Oxobutanoate. L-Threonine <=> 2-Oxobutanoate + Ammonia (R00996, EC 4.3.1.19). Catalysed by threonine dehydratase: HW988_14035.
- Penicillin <=> 6-Aminopenicillanate. Penicillin + H2O <=> Carboxylate + 6-Aminopenicillanate (R02170, EC 3.5.1.11). Catalysed by penicillin G amidase: HW988_11525.
- Fe-coproporphyrin III <=> Coproporphyrin III. Fe-coproporphyrin III + 2 H+ <=> Coproporphyrin III + Fe2+ (R11329, EC 4.99.1.9). Catalysed by protoporphyrin/coproporphyrin ferrochelatase: hemH.
- Aminofructose 6-phosphate <=> Iminoerythrose 4-phosphate. Aminofructose 6-phosphate + D-Ribose 5-phosphate <=> Iminoerythrose 4-phosphate + Sedoheptulose 7-phosphate (R06590, EC 2.2.1.1). Catalysed by transketolase: HW988_17050, HW988_18030, HW988_18035.
- AMP <=> ADP. ATP + AMP <=> 2 ADP (R00127, EC 2.7.4.3). Catalysed by adenylate kinase: HW988_04070.
- IMP <=> 1-(5'-Phosphoribosyl)-5-formamido-4-imidazolecarboxamide. IMP + H2O <=> 1-(5'-Phosphoribosyl)-5-formamido-4-imidazolecarboxamide (R01127, EC 3.5.4.10). Catalysed by phosphoribosylaminoimidazolecarboxamide formyltransferase / IMP cyclohydrolase: purH (HW988_07845).
- IMP <=> Xanthosine 5'-phosphate. IMP + NAD+ + H2O <=> Xanthosine 5'-phosphate + NADH + H+ (R01130, EC 1.1.1.205). Catalysed by IMP dehydrogenase: HW988_09045, guaB (HW988_09300).
- Xanthosine 5'-phosphate <=> Xanthine. Xanthosine 5'-phosphate + Diphosphate <=> Xanthine + 5-Phospho-alpha-D-ribose 1-diphosphate (R02142, EC 2.4.2.8). Catalysed by hypoxanthine phosphoribosyltransferase: hpt (HW988_00675), hpt (HW988_03155).
- Xanthosine <=> Xanthine. Xanthosine + Orthophosphate <=> Xanthine + alpha-D-Ribose 1-phosphate (R02297, EC 2.4.2.1). Catalysed by purine-nucleoside phosphorylase: HW988_18775.
- L-Asparagine <=> L-Aspartate. L-Asparagine + H2O <=> L-Aspartate + Ammonia (R00485, EC 3.5.1.1). Catalysed by L-asparaginase: HW988_06945, HW988_14835.
- Ethanol <=> Acetaldehyde. Ethanol + NADP+ <=> Acetaldehyde + NADPH + H+ (R00746, EC 1.1.1.2). Catalysed by alcohol dehydrogenase (NADP+): HW988_01265, HW988_04965.
- Ethanol <=> Acetaldehyde. Ethanol + NAD+ <=> Acetaldehyde + NADH + H+ (R00754, EC 1.1.1.1). Catalysed by S-(hydroxymethyl)glutathione dehydrogenase / alcohol dehydrogenase: HW988_18205.
- 5-Phosphoribosylamine <=> 5-Phospho-alpha-D-ribose 1-diphosphate. 5-Phosphoribosylamine + Diphosphate + L-Glutamate <=> L-Glutamine + 5-Phospho-alpha-D-ribose 1-diphosphate + H2O (R01072, EC 2.4.2.14). Catalysed by amidophosphoribosyltransferase: purF (HW988_07810).
- L-Leucine <=> 4-Methyl-2-oxopentanoate. L-Leucine + H2O + NAD+ <=> 4-Methyl-2-oxopentanoate + Ammonia + NADH + H+ (R01088, EC 1.4.1.9). Catalysed by leucine dehydrogenase: HW988_09490.
- L-Leucine <=> 4-Methyl-2-oxopentanoate. L-Leucine + 2-Oxoglutarate <=> 4-Methyl-2-oxopentanoate + L-Glutamate (R01090, EC 2.6.1.42). Catalysed by branched-chain amino acid aminotransferase: HW988_17115.
- (S)-3-Hydroxybutanoyl-CoA <=> Acetoacetyl-CoA. (S)-3-Hydroxybutanoyl-CoA + NAD+ <=> Acetoacetyl-CoA + NADH + H+ (R01975, EC 1.1.1.35). Catalysed by 3-hydroxyacyl-CoA dehydrogenase / enoyl-CoA hydratase / 3-hydroxybutyryl-CoA epimerase: HW988_10475.
- (S)-3-Hydroxybutanoyl-CoA <=> Crotonoyl-CoA. (S)-3-Hydroxybutanoyl-CoA <=> Crotonoyl-CoA + H2O (R03026, EC 4.2.1.150, 4.2.1.17). Catalysed by short-chain-enoyl-CoA hydratase: HW988_10365; 3-hydroxyacyl-CoA dehydrogenase / enoyl-CoA hydratase / 3-hydroxybutyryl-CoA epimerase: HW988_10475.
- 5-Phosphoribosylamine <=> 5'-Phosphoribosylglycinamide. ATP + 5-Phosphoribosylamine + Glycine <=> ADP + Orthophosphate + 5'-Phosphoribosylglycinamide (R04144, EC 6.3.4.13). Catalysed by phosphoribosylamine---glycine ligase: purD (HW988_07825).
- 5'-Phosphoribosylglycinamide <=> 5'-Phosphoribosyl-N-formylglycinamide. 10-Formyltetrahydrofolate + 5'-Phosphoribosylglycinamide <=> Tetrahydrofolate + 5'-Phosphoribosyl-N-formylglycinamide (R04325, EC 2.1.2.2). Catalysed by phosphoribosylglycinamide formyltransferase 1: HW988_07830.
- 5'-Phosphoribosyl-N-formylglycinamide <=> 2-(Formamido)-N1-(5'-phosphoribosyl)acetamidine. ATP + 5'-Phosphoribosyl-N-formylglycinamide + L-Glutamine + H2O <=> ADP + Orthophosphate + 2-(Formamido)-N1-(5'-phosphoribosyl)acetamidine + L-Glutamate (R04463, EC 6.3.5.3). Catalysed by phosphoribosylformylglycinamidine synthase subunit PurQ / glutaminase: HW988_07840; phosphoribosylformylglycinamidine synthase subunit PurSL: HW988_07835.
- 2-(Formamido)-N1-(5'-phosphoribosyl)acetamidine <=> Aminoimidazole ribotide. ATP + 2-(Formamido)-N1-(5'-phosphoribosyl)acetamidine <=> ADP + Orthophosphate + Aminoimidazole ribotide (R04208, EC 6.3.3.1). Catalysed by phosphoribosylformylglycinamidine cyclo-ligase: HW988_07850.
- 5-Carboxyamino-1-(5-phospho-D-ribosyl)imidazole <=> 1-(5-Phospho-D-ribosyl)-5-amino-4-imidazolecarboxylate (R07405, EC 5.4.99.18). Catalysed by 5-(carboxyamino)imidazole ribonucleotide mutase: HW988_07815.
- 1-(5-Phospho-D-ribosyl)-5-amino-4-imidazolecarboxylate <=> 1-(5'-Phosphoribosyl)-5-amino-4-(N-succinocarboxamide)-imidazole. ATP + 1-(5-Phospho-D-ribosyl)-5-amino-4-imidazolecarboxylate + L-Aspartate <=> ADP + Orthophosphate + 1-(5'-Phosphoribosyl)-5-amino-4-(N-succinocarboxamide)-imidazole (R04591, EC 6.3.2.6). Catalysed by phosphoribosylaminoimidazole-succinocarboxamide synthase: HW988_07820.
- 1-(5'-Phosphoribosyl)-5-amino-4-(N-succinocarboxamide)-imidazole <=> 1-(5'-Phosphoribosyl)-5-amino-4-imidazolecarboxamide. 1-(5'-Phosphoribosyl)-5-amino-4-(N-succinocarboxamide)-imidazole <=> Fumarate + 1-(5'-Phosphoribosyl)-5-amino-4-imidazolecarboxamide (R04559, EC 4.3.2.2). Catalysed by adenylosuccinate lyase: HW988_09915.
- 1-(5'-Phosphoribosyl)-5-amino-4-imidazolecarboxamide <=> 1-(5'-Phosphoribosyl)-5-formamido-4-imidazolecarboxamide. 10-Formyltetrahydrofolate + 1-(5'-Phosphoribosyl)-5-amino-4-imidazolecarboxamide <=> Tetrahydrofolate + 1-(5'-Phosphoribosyl)-5-formamido-4-imidazolecarboxamide (R04560, EC 2.1.2.3). Catalysed by phosphoribosylaminoimidazolecarboxamide formyltransferase / IMP cyclohydrolase: purH.
- (2S,3S)-3-Hydroxy-2-methylbutanoyl-CoA <=> 2-Methylacetoacetyl-CoA. (2S,3S)-3-Hydroxy-2-methylbutanoyl-CoA + NAD+ <=> 2-Methylacetoacetyl-CoA + NADH + H+ (R04203, EC 1.1.1.35). Catalysed by 3-hydroxyacyl-CoA dehydrogenase / enoyl-CoA hydratase / 3-hydroxybutyryl-CoA epimerase: HW988_10475.
- (2S,3S)-3-Hydroxy-2-methylbutanoyl-CoA <=> 2-Methylbut-2-enoyl-CoA. (2S,3S)-3-Hydroxy-2-methylbutanoyl-CoA <=> 2-Methylbut-2-enoyl-CoA + H2O (R04204, EC 4.2.1.17). Catalysed by 3-hydroxyacyl-CoA dehydrogenase / enoyl-CoA hydratase / 3-hydroxybutyryl-CoA epimerase: HW988_10475.
- 2-Octaprenyl-6-methoxy-1,4-benzoquinone <=> 2-Octaprenyl-3-methyl-6-methoxy-1,4-benzoquinone. 2-Octaprenyl-6-methoxy-1,4-benzoquinone + S-Adenosyl-L-methionine <=> 2-Octaprenyl-3-methyl-6-methoxy-1,4-benzoquinone + S-Adenosyl-L-homocysteine (R04990). Catalysed by demethylmenaquinone methyltransferase / 2-methoxy-6-polyprenyl-1,4-benzoquinol methylase: ubiE.
- 2-Octaprenyl-3-methyl-5-hydroxy-6-methoxy-1,4-benzoquinone <=> Ubiquinone-8. 2-Octaprenyl-3-methyl-5-hydroxy-6-methoxy-1,4-benzoquinone + S-Adenosyl-L-methionine <=> Ubiquinone-8 + S-Adenosyl-L-homocysteine (R05614, EC 2.1.1.64). Catalysed by 2-polyprenyl-6-hydroxyphenyl methylase / 3-demethylubiquinone-9 3-methyltransferase: ubiG.
- UDP-glucose <=> D-Glucose 1-phosphate. UTP + D-Glucose 1-phosphate <=> Diphosphate + UDP-glucose (R00289, EC 2.7.7.9). Catalysed by UTP--glucose-1-phosphate uridylyltransferase: galU (HW988_18440).
- Sucrose <=> D-Fructose. Sucrose + H2O <=> D-Fructose + D-Glucose (R00801, EC 3.2.1.20). Catalysed by alpha-glucosidase: HW988_04205.
- UDP-glucose <=> alpha,alpha'-Trehalose 6-phosphate. UDP-glucose + alpha-D-Glucose 6-phosphate <=> UDP + alpha,alpha'-Trehalose 6-phosphate (R02737, EC 2.4.1.15). Catalysed by trehalose 6-phosphate synthase/phosphatase: HW988_10450.
- alpha,alpha'-Trehalose 6-phosphate <=> alpha,alpha-Trehalose. alpha,alpha'-Trehalose 6-phosphate + H2O <=> alpha,alpha-Trehalose + Orthophosphate (R02778, EC 3.1.3.12). Catalysed by trehalose 6-phosphate synthase/phosphatase: HW988_10450.
- (S)-3-Methyl-2-oxopentanoic acid + Enzyme N6-(lipoyl)lysine <=> [Dihydrolipoyllysine-residue (2-methylpropanoyl)transferase] S-(2-methylbutanoyl)dihydrolipoyllysine + CO2 (R04225, EC 1.2.4.4). Catalysed by 2-oxoisovalerate dehydrogenase E1 component subunit alpha: HW988_14430; 2-oxoisovalerate dehydrogenase E1 component subunit beta: HW988_14425.
- Enzyme N6-(dihydrolipoyl)lysine + NAD+ <=> Enzyme N6-(lipoyl)lysine + NADH + H+ (R07618, EC 1.8.1.4). Catalysed by dihydrolipoyl dehydrogenase: lpdA.

[Other genes on the map]
- HW988_13605: pyruvate, phosphate dikinase [K01006; EC 2.7.9.1]

[Modules complete in this genome]
- Cysteine biosynthesis, serine => cysteine (M00021)
- C10-C20 isoprenoid biosynthesis, bacteria (M00364)
- Aerobactin biosynthesis, lysine => aerobactin (M00918)
